Methane metabolism in an organism or community that the file does not name
Subsystem of StreptococcusInfantis.mdl (vicru93/Community-scale-metabolic-modelling-in-AD), a genome-scale metabolic model of an organism or community that the file does not name. It holds 3 reactions and 4 genes.
The model file names no subsystems; reactions are grouped by the subsystem or pathway that their identifiers have in BiGG, VMH, KEGG or MetaCyc, so a group may be only a fragment of its pathway.

1. ATP:D-fructose-6-phosphate 1-phosphotransferase (rxn00545_c0), EC 2.7.1.11
   ATP + D-fructose-6-phosphate → ADP + H+ + D-fructose-1,6-bisphosphate  (cytosol)
   Genes: REF_Streptococcus_infantis_RAST.CDS.1169 and REF_Streptococcus_infantis_RAST.CDS.1169_mRNA

2. D-fructose-1,6-bisphosphate D-glyceraldehyde-3-phosphate-lyase (glycerone-phosphate-forming) (rxn00786_c0), EC 4.1.2.13
   D-fructose-1,6-bisphosphate ⇌ Glycerone-phosphate + Glyceraldehyde3-phosphate  (cytosol)
   Genes: REF_Streptococcus_infantis_RAST.CDS.470_mRNA and REF_Streptococcus_infantis_RAST.CDS.470

3. S-(hydroxymethyl)glutathione synthase (rxn04791_c0), EC 4.4.1.22
   GSH + Formaldehyde ⇌ S-(Hydroxymethyl)glutathione  (cytosol)

Genes: REF_Streptococcus_infantis_RAST.CDS.1169, REF_Streptococcus_infantis_RAST.CDS.1169_mRNA, REF_Streptococcus_infantis_RAST.CDS.470_mRNA, REF_Streptococcus_infantis_RAST.CDS.470